One subsystem of output_orthofinder_from_HS (PaulineGHG/aucomana), a genome-scale metabolic model of an organism or community that the file does not name: 4 reactions and 6 genes.

1. homoserine kinase
   L-homoserine + ATP -> H+ + O-phospho-L-homoserine + ADP  (cytosol)
   Genes: SF0003

2. O-succinylhomoserine (thiol)-lyase
   L-cysteine + O-phospho-L-homoserine -> L-cystathionine + phosphate  (cytosol)
   Genes: SF4017

3. cystathionine beta-lyase
   L-cystathionine -> 2-aminoprop-2-enoate + L-homocysteine  (cytosol)
   Genes: (SF3053) or (SF1647)

4. 5-methyltetrahydropteroyltriglutamate-- homocysteine S-methyltransferase
   5-methyltetrahydropteroyl tri-L-glutamate + L-homocysteine -> tetrahydropteroyl tri-L-glutamate + L-methionine  (cytosol)
   Genes: (SF3907) or (SF4085)

Subsystem: L-methionine biosynthesis II (plants)